One subsystem of Helicobacter_pylori_26695_SEED_model (yw595/SEED), a genome-scale metabolic model of Helicobacter pylori 26695: 8 reactions and 7 genes.
The model file names no subsystems; reactions are grouped by the subsystem or pathway that their identifiers have in BiGG, VMH, KEGG or MetaCyc, so a group may be only a fragment of its pathway.

reaction | equation | compartment | EC | gene rule | PMID
Acetate:CoA ligase (AMP-forming) | ATP + CoA + Acetate + H+ <-> PPi + AMP + Acetyl-CoA | cytosol | 6.2.1.1 | peg.1032 | -
Ethanol:NADP+ oxidoreductase | NADP + Ethanol <-> NADPH + H+ + Acetaldehyde | cytosol | 1.1.1.2 | peg.1091 | -
D-Glyceraldehyde-3-phosphate ketol-isomerase | Glyceraldehyde3-phosphate <-> Glycerone-phosphate | cytosol | 5.3.1.1 | peg.191 | -
2-Phospho-D-glycerate 2,3-phosphomutase | 2-Phospho-D-glycerate <-> 3-Phosphoglycerate | cytosol | 5.4.2.4 | peg.962 | -
ATP:3-phospho-D-glycerate 1-phosphotransferase | ATP + H+ + 3-Phosphoglycerate <-> ADP + 1,3-Bisphospho-D-glycerate | cytosol | 2.7.2.3 | peg.1333 | -
D-Glyceraldehyde-3-phosphate:NAD+ oxidoreductase(phosphorylating) | NAD + Phosphate + Glyceraldehyde3-phosphate <-> NADH + 1,3-Bisphospho-D-glycerate | cytosol | 1.2.1.13 | peg.910 | -
2-Phospho-D-glycerate hydro-lyase | 2-Phospho-D-glycerate <-> H2O + Phosphoenolpyruvate | cytosol | 4.2.1.11 | peg.151 | -
alpha-D-Glucose 1-phosphate 1,6-phosphomutase | Glucose-1-phosphate <-> D-glucose-6-phosphate | cytosol | 5.4.2.5 | unknown gene | -

Subsystem: Glycolysis / Gluconeogenesis